AGORA2 Staphylococcus aureus subsp aureus USA300 TCH959: Beta-alanine metabolism
Organism: Staphylococcus aureus subsp aureus USA300 TCH959
4 reactions and 3 genes.

reaction | equation | compartment | EC | gene rule | PMID
Aminobutyraldehyde Dehydrogenase | 4-Aminobutanal + Water + Nicotinamide adenine dinucleotide → 4-Aminobutanoate + 2 proton + Nicotinamide adenine dinucleotide - reduced | cytosol | 1.2.1.-, 1.2.1.19, 1.2.1.3 | HMPREF0776_RS12660 or HMPREF0776_RS13580 | -
4-Aminobutyraldehyde:nad[c]+ oxidoreductase | 4-Aminobutanal + Water + Nicotinamide adenine dinucleotide phosphate ⇌ 4-Aminobutanoate + 2 proton + Nicotinamide adenine dinucleotide phosphate - reduced | cytosol | 1.2.1.3 | HMPREF0776_RS12660 or HMPREF0776_RS13580 | -
Aspartate 1-Decarboxylase | L-aspartate + proton → beta-alanine + Carbon dioxide | cytosol | 4.1.1.11, 4.1.1.15 | HMPREF0776_RS09470 | -
Beta-Aminopropion Aldehyde:NAD+ Oxidoreductase | beta-Aminopropion aldehyde + Water + Nicotinamide adenine dinucleotide → beta-alanine + 2 proton + Nicotinamide adenine dinucleotide - reduced | cytosol | - | HMPREF0776_RS13580 or HMPREF0776_RS12660 | -